acAMD-5 (celawson87/reverseEcology): Peptidoglycan biosynthesis
Organism: an organism or community that the file does not name
6 reactions and 5 genes.
The model file names no subsystems; reactions are grouped by the subsystem or pathway that their identifiers have in BiGG, VMH, KEGG or MetaCyc, so a group may be only a fragment of its pathway.

reaction | equation | compartment | EC | gene rule | PMID
Undecaprenyl-diphosphate phosphohydrolase | H2O + Bactoprenyl diphosphate => Phosphate + H+ + Undecaprenylphosphate | cytosol | 3.6.1.27 | acAMD-5_CDS_1105 | -
UDPMurAc(oyl-L-Ala-D-gamma-Glu-L-Lys-D-Ala-D-Ala):undecaprenyl- | Undecaprenylphosphate + UDP-N-acetylmuramoyl-L-alanyl-D-glutamyl-6-carboxy-L-lysyl-D-alanyl- D-alanine <=> UMP + Undecaprenyl-diphospho-N-acetylmuramoyl-L-alanyl-D-glutamyl-meso-2-6-diaminopimeloyl-D-alanyl-D-alanine | cytosol | 2.7.8.13 | acAMD-5_CDS_224 | -
UDPMurAc(oyl-L-Ala-D-gamma-Glu-L-Lys-D-Ala-D-Ala):undecaprenyl- | Undecaprenylphosphate + UDPMurAc(oyl-L-Ala-D-gamma-Glu-L-Lys-D-Ala-D-Ala) <=> UMP + MurAc(oyl-L-Ala-D-gamma-Glu-L-Lys-D-Ala-D-Ala)-diphospho- undecaprenol | cytosol | 2.7.8.13 | acAMD-5_CDS_224 | -
UDP-N-acetylglucosamine-N-acetylmuramyl-(pentapeptide)pyrophosphoryl-undecaprenol N-acetylglucosamine transferase | UDP-N-acetylglucosamine + MurAc(oyl-L-Ala-D-gamma-Glu-L-Lys-D-Ala-D-Ala)-diphospho- undecaprenol <=> UDP + Undecaprenyl-diphospho-N-acetylmuramoyl-(N-acetylglucosamine)-L-alanyl-gamma-D-glutamyl-L-lysyl-D-alanyl-D-alanine | cytosol | 2.4.1.227 | acAMD-5_CDS_228 | -
Undecaprenyl-diphospho-N-acetylmuramoyl-(N-acetylglucosamine)- | ATP + NH3 + Undecaprenyl-diphospho-N-acetylmuramoyl-(N-acetylglucosamine)-L-alanyl-gamma-D-glutamyl-L-lysyl-D-alanyl-D-alanine => ADP + Phosphate + H+ + Undecaprenyl-diphospho-N-acetylmuramoyl-(N-acetylglucosamine)-L-alanyl-D-isoglutaminyl-L-lysyl-D-alanyl-D-alanine | cytosol | 6.3.5.- | acAMD-5_CDS_104 or acAMD-5_CDS_120 | -
UDP-N-acetylglucosamine-N-acetylmuramyl-(pentapeptide)pyrophosphoryl-undecaprenol N-acetylglucosamine transferase | UDP-N-acetylglucosamine + Undecaprenyl-diphospho-N-acetylmuramoyl-L-alanyl-D-glutamyl-meso-2-6-diaminopimeloyl-D-alanyl-D-alanine <=> UDP + Undecaprenyl-diphospho-N-acetylmuramoyl--N-acetylglucosamine-L-ala-D-glu-meso-2-6-diaminopimeloyl-D-ala-D-ala | cytosol | 2.4.1.227 | acAMD-5_CDS_228 | -

Genes: acAMD-5_CDS_104, acAMD-5_CDS_120, acAMD-5_CDS_1105, acAMD-5_CDS_228, acAMD-5_CDS_224